One subsystem of Path2Models BMID000000142446, a genome-scale metabolic model of Corynebacterium pseudotuberculosis Cp162: 1 reaction and 2 genes.
The model assigns no subsystems; reactions are grouped by the KEGG pathway of their KEGG reaction, so a group may be only a fragment of its pathway. Arrows are two-way because the pipeline did not curate directions.

1. Acetyl-CoA:carbon-dioxide ligase (ADP-forming), EC 6.4.1.2
   H(+) + malonyl-CoA(5-) + ADP + phosphate <-> acetyl-CoA(4-) + ATP + bicarbonate  (intracellular)
   Genes: Cp162_0605 or Cp162_0477
   KEGG R00742

Subsystem: Tetracycline biosynthesis